A KEGG organism pathway
Organism: Salmonella bongori N268-08 (Prokaryotes > Bacteria > Enterobacteria > Salmonella)
The steps and any description are KEGG's general ones. This genome's genes are matched to them by orthology.

Genes
  A464_131: Protein export cytoplasm protein SecA ATPaseRNA helicase [K03070; EC 7.4.2.8]
  A464_3777: preprotein translocase subunit SecB [K03071]
  A464_368: preprotein translocase subunit SecD [K03072]
  A464_4163: preprotein translocase subunit SecE [K03073]
  A464_369: preprotein translocase subunit SecF [K03074]
  A464_3374: preprotein translocase subunit SecG [K03075]
  A464_3495: preprotein translocase subunit SecY [K03076]
  A464_2785: Signal recognition particle subunit Ffh SRP54 [K03106; EC 3.6.5.4]
  A464_3646: fused signal recognition particle receptor [K03110]
  A464_4028: sec-independent protein translocase protein TatA [K03116]
  A464_4029: sec-independent protein translocase protein TatB [K03117]
  A464_4030: sec-independent protein translocase protein TatC [K03118]
  A464_367: preprotein translocase subunit YajC [K03210]
  A464_3909: YidC/Oxa1 family membrane protein insertase [K03217]
  A464_2897: type III secretion protein F [K03221]
  A464_2915: type III secretion protein Q [K03225]
  A464_2920: type III secretion protein V [K03230]
  A464_608: sec-independent protein translocase protein TatE [K03425]
  A464_1425: type VI secretion system protein ImpL [K11891]
  A464_1426: type VI secretion system protein ImpK [K11892]
  A464_1435: type VI secretion system protein VasG [K11907]
  A464_3217: Type I secretion outer membrane protein TolC precursor [K12340]
  A464_130: secretion monitor [K13301]

This pathway is Bacterial secretion system - Salmonella bongori N268-08.
KEGG pathway sbz03070
Class: Environmental Information Processing > Membrane transport
